Glucosinolate biosynthesis in Enterococcus faecalis str. Symbioflor 1
Subsystem of Path2Models BMID000000142504, a genome-scale metabolic model of Enterococcus faecalis str. Symbioflor 1. It holds 3 reactions and 2 genes.
The model assigns no subsystems; reactions are grouped by the KEGG pathway of their KEGG reaction, so a group may be only a fragment of its pathway. Arrows are two-way because the pipeline did not curate directions.

reaction | equation | compartment | EC | gene rule | PMID
L-Valine:2-oxoglutarate aminotransferase | 3-methyl-2-oxobutanoate + L-glutamate ⇌ L-valine zwitterion + 2-oxoglutarate | intracellular | 2.6.1.42, 2.6.1.6 | EFS1_1603 or EFS1_1132 | -
L-Isoleucine:2-oxoglutarate aminotransferase | 2-oxoglutarate + L-isoleucine zwitterion ⇌ (S)-3-methyl-2-oxovalerate + L-glutamate | intracellular | 2.6.1.42, 2.6.1.67 | EFS1_1603 | -
L-Leucine:2-oxoglutarate aminotransferase | 4-methyl-2-oxopentanoate + L-glutamate ⇌ L-leucine zwitterion + 2-oxoglutarate | intracellular | 2.6.1.42, 2.6.1.6, 2.6.1.67 | EFS1_1603 | -